YT_bin_6_pep (JianfengLiu1/Biohydrogen_GEMs_iMeta): Lysine biosynthesis
Organism: an organism or community that the file does not name
4 reactions and 2 genes.
The model file names no subsystems; reactions are grouped by the subsystem or pathway that their identifiers have in BiGG, VMH, KEGG or MetaCyc, so a group may be only a fragment of its pathway.

- 2,3-Dihydrodipicolinate + H+ + NADH → NAD+ + 2,3,4,5-Tetrahydrodipicolinate in the cytosol. Dihydrodipicolinate reductase (NADH) reversible (EC 1.3.1.26), encoded by YT_bin_6_GM000822. MetaNetX MNXR134417.
- Acetyl-CoA + H2O + 2,3,4,5-Tetrahydrodipicolinate ⇌ CoA + N-Acetyl-L-2-amino-6-oxopimelate in the cytosol. L-2,3,4,5-tetrahydrodipicolinate N2-acetyltransferase (EC 2.3.1.-, 2.3.1.89), no gene assigned. Rhea 13085, 13086; KEGG R04364; MetaNetX MNXR95864.
- L-Glutamate + N-Acetyl-L-2-amino-6-oxopimelate ⇌ 2-Oxoglutarate + N6-Acetyl-LL-2,6-diaminoheptanedioate in the cytosol. E N-acetyl-L,L-diaminopimelate aminotransferase (EC 2.6.1.-), encoded by YT_bin_6_GM000951. Rhea 25315, 25316; KEGG R04467; MetaNetX MNXR95434.
- H2O + N6-Acetyl-LL-2,6-diaminoheptanedioate ⇌ LL-2,6-Diaminoheptanedioate + Acetate in the cytosol. N-acetyl-L,L-diaminopimelate deacetylase (EC 3.5.1.47), no gene assigned. Rhea 20405, 20406; KEGG R02733; MetaNetX MNXR97140.